Butanoate metabolism in Clostridium sporosphaeroides DSM 1294 VPI 4527
Subsystem of EMBL GEMs Clostridium sporosphaeroides DSM 1294 VPI 4527, a genome-scale metabolic model of Clostridium sporosphaeroides DSM 1294 VPI 4527. It holds 5 reactions and 3 genes.
The model file names no subsystems; reactions are grouped by the subsystem or pathway that their identifiers have in BiGG, VMH, KEGG or MetaCyc, so a group may be only a fragment of its pathway.

1. 4-hydroxybutanoyl-CoA dehydratase
   4-Hydroxybutanoyl-CoA -> H2O + Vinylacetyl-CoA  (cytosol)
   Genes: WP_020072385.1

2. R R  butanediol dehydrogenase, EC 1.1.1.4
   NAD+ + R R 2 3 Butanediol <-> H+ + NADH + R Acetoin  (cytosol)
   Genes: WP_020072435.1

3. Butyrate kinase, EC 2.7.2.7
   ATP + Butyrate (n-C4:0) -> ADP + Butanoyl phosphate  (cytosol)

4. Phosphate butyryltransferase, EC 2.3.1.19
   Butanoyl-CoA + Phosphate <-> CoA + Butanoyl phosphate  (cytosol)
   Genes: WP_020074158.1

5. HCO3 equilibration reaction, EC 4.2.1.1
   CO2 + H2O <-> H+ + Bicarbonate  (cytosol)
   Genes: none (spontaneous)

Genes: WP_020072385.1, WP_020072435.1, WP_020074158.1